# Metabolic pathways - Flavobacterium branchiophilum (part 1 of 5)
KEGG pathway fbr01100
Organism: Flavobacterium branchiophilum (Prokaryotes > Bacteria > Bacteroidota > Flavobacterium)
Derived from the reference map by orthology, which does not show that the pathway is active here.
Only part of this genome's gene assignments is listed here.
Class: Pathway map

[Fatty acid biosynthesis, elongation (module M00083, complete in this genome)]
1. Acetyl-[acyl-carrier protein] + Malonyl-[acyl-carrier protein] <=> Acetoacetyl-[acp]. Acetyl-[acyl-carrier protein] + Malonyl-[acyl-carrier protein] <=> Acetoacetyl-[acp] + CO2 + Acyl-carrier protein (R04355, EC 2.3.1.179). Catalysed by 3-oxoacyl-[acyl-carrier-protein] synthase II: fabF (FBFL15_0239).
2. Acetoacetyl-[acp] <=> (3R)-3-Hydroxybutanoyl-[acyl-carrier protein]. (3R)-3-Hydroxybutanoyl-[acyl-carrier protein] + NADP+ <=> Acetoacetyl-[acp] + NADPH + H+ (R04533, EC 1.1.1.100). Catalysed by 3-oxoacyl-[acyl-carrier protein] reductase: fabG (FBFL15_1735).
3. (3R)-3-Hydroxybutanoyl-[acyl-carrier protein] <=> But-2-enoyl-[acyl-carrier protein]. (3R)-3-Hydroxybutanoyl-[acyl-carrier protein] <=> But-2-enoyl-[acyl-carrier protein] + H2O (R04428, EC 4.2.1.59). Catalysed by UDP-3-O-[3-hydroxymyristoyl] N-acetylglucosamine deacetylase / 3-hydroxyacyl-[acyl-carrier-protein] dehydratase: lpxC_fabZ (FBFL15_2487).
4. But-2-enoyl-[acyl-carrier protein] <=> Butyryl-[acp]. Reaction R04429 or R04430.
5. Butyryl-[acp] + Malonyl-[acyl-carrier protein] <=> 3-Oxohexanoyl-[acp]. Butyryl-[acp] + Malonyl-[acyl-carrier protein] <=> 3-Oxohexanoyl-[acp] + CO2 + Acyl-carrier protein (R04952, EC 2.3.1.179). Catalysed by 3-oxoacyl-[acyl-carrier-protein] synthase II: fabF.
6. 3-Oxohexanoyl-[acp] <=> (3R)-3-Hydroxyhexanoyl-[acyl-carrier protein]. (3R)-3-Hydroxyhexanoyl-[acyl-carrier protein] + NADP+ <=> 3-Oxohexanoyl-[acp] + NADPH + H+ (R04953, EC 1.1.1.100). Catalysed by 3-oxoacyl-[acyl-carrier protein] reductase: fabG.
7. (3R)-3-Hydroxyhexanoyl-[acyl-carrier protein] <=> trans-Hex-2-enoyl-[acp]. (3R)-3-Hydroxyhexanoyl-[acyl-carrier protein] <=> trans-Hex-2-enoyl-[acp] + H2O (R04954, EC 4.2.1.59). Catalysed by UDP-3-O-[3-hydroxymyristoyl] N-acetylglucosamine deacetylase / 3-hydroxyacyl-[acyl-carrier-protein] dehydratase: lpxC_fabZ.
8. trans-Hex-2-enoyl-[acp] <=> Hexanoyl-[acp]. Reaction R04955 or R04956.
9. Hexanoyl-[acp] + Malonyl-[acyl-carrier protein] <=> 3-Oxooctanoyl-[acp]. Hexanoyl-[acp] + Malonyl-[acyl-carrier protein] <=> 3-Oxooctanoyl-[acp] + CO2 + Acyl-carrier protein (R04957, EC 2.3.1.179). Catalysed by 3-oxoacyl-[acyl-carrier-protein] synthase II: fabF.
10. 3-Oxooctanoyl-[acp] <=> (3R)-3-Hydroxyoctanoyl-[acyl-carrier protein]. (3R)-3-Hydroxyoctanoyl-[acyl-carrier protein] + NADP+ <=> 3-Oxooctanoyl-[acp] + NADPH + H+ (R04536, EC 1.1.1.100). Catalysed by 3-oxoacyl-[acyl-carrier protein] reductase: fabG.
11. (3R)-3-Hydroxyoctanoyl-[acyl-carrier protein] <=> trans-Oct-2-enoyl-[acp]. (3R)-3-Hydroxyoctanoyl-[acyl-carrier protein] <=> trans-Oct-2-enoyl-[acp] + H2O (R04537, EC 4.2.1.59). Catalysed by UDP-3-O-[3-hydroxymyristoyl] N-acetylglucosamine deacetylase / 3-hydroxyacyl-[acyl-carrier-protein] dehydratase: lpxC_fabZ.
12. trans-Oct-2-enoyl-[acp] <=> Octanoyl-[acp]. Reaction R04958 or R04959.
13. Octanoyl-[acp] + Malonyl-[acyl-carrier protein] <=> 3-Oxodecanoyl-[acp]. Octanoyl-[acp] + Malonyl-[acyl-carrier protein] <=> 3-Oxodecanoyl-[acp] + CO2 + Acyl-carrier protein (R04960, EC 2.3.1.179). Catalysed by 3-oxoacyl-[acyl-carrier-protein] synthase II: fabF.
14. 3-Oxodecanoyl-[acp] <=> (3R)-3-Hydroxydecanoyl-[acyl-carrier protein]. (3R)-3-Hydroxydecanoyl-[acyl-carrier protein] + NADP+ <=> 3-Oxodecanoyl-[acp] + NADPH (R04534, EC 1.1.1.100). Catalysed by 3-oxoacyl-[acyl-carrier protein] reductase: fabG.
15. (3R)-3-Hydroxydecanoyl-[acyl-carrier protein] <=> trans-Dec-2-enoyl-[acp]. (3R)-3-Hydroxydecanoyl-[acyl-carrier protein] <=> trans-Dec-2-enoyl-[acp] + H2O (R04535, EC 4.2.1.59). Catalysed by UDP-3-O-[3-hydroxymyristoyl] N-acetylglucosamine deacetylase / 3-hydroxyacyl-[acyl-carrier-protein] dehydratase: lpxC_fabZ.
16. trans-Dec-2-enoyl-[acp] <=> Decanoyl-[acp]. Reaction R04961 or R04962.
17. Decanoyl-[acp] + Malonyl-[acyl-carrier protein] <=> 3-Oxododecanoyl-[acp]. Decanoyl-[acp] + Malonyl-[acyl-carrier protein] <=> 3-Oxododecanoyl-[acp] + CO2 + Acyl-carrier protein (R04963, EC 2.3.1.179). Catalysed by 3-oxoacyl-[acyl-carrier-protein] synthase II: fabF.
18. 3-Oxododecanoyl-[acp] <=> (3R)-3-Hydroxydodecanoyl-[acyl-carrier protein]. (3R)-3-Hydroxydodecanoyl-[acyl-carrier protein] + NADP+ <=> 3-Oxododecanoyl-[acp] + NADPH + H+ (R04964, EC 1.1.1.100). Catalysed by 3-oxoacyl-[acyl-carrier protein] reductase: fabG.
19. (3R)-3-Hydroxydodecanoyl-[acyl-carrier protein] <=> trans-Dodec-2-enoyl-[acp]. (3R)-3-Hydroxydodecanoyl-[acyl-carrier protein] <=> trans-Dodec-2-enoyl-[acp] + H2O (R04965, EC 4.2.1.59). Catalysed by UDP-3-O-[3-hydroxymyristoyl] N-acetylglucosamine deacetylase / 3-hydroxyacyl-[acyl-carrier-protein] dehydratase: lpxC_fabZ.
20. trans-Dodec-2-enoyl-[acp] <=> Dodecanoyl-[acyl-carrier protein]. Reaction R04724 or R04725.
21. Dodecanoyl-[acyl-carrier protein] + Malonyl-[acyl-carrier protein] <=> 3-Oxotetradecanoyl-[acp]. Dodecanoyl-[acyl-carrier protein] + Malonyl-[acyl-carrier protein] <=> 3-Oxotetradecanoyl-[acp] + CO2 + Acyl-carrier protein (R04726, EC 2.3.1.179). Catalysed by 3-oxoacyl-[acyl-carrier-protein] synthase II: fabF.
22. 3-Oxotetradecanoyl-[acp] <=> (3R)-3-Hydroxytetradecanoyl-[acyl-carrier protein]. (3R)-3-Hydroxytetradecanoyl-[acyl-carrier protein] + NADP+ <=> 3-Oxotetradecanoyl-[acp] + NADPH + H+ (R04566, EC 1.1.1.100). Catalysed by 3-oxoacyl-[acyl-carrier protein] reductase: fabG.
23. (3R)-3-Hydroxytetradecanoyl-[acyl-carrier protein] <=> trans-Tetradec-2-enoyl-[acp]. (3R)-3-Hydroxytetradecanoyl-[acyl-carrier protein] <=> trans-Tetradec-2-enoyl-[acp] + H2O (R04568, EC 4.2.1.59). Catalysed by UDP-3-O-[3-hydroxymyristoyl] N-acetylglucosamine deacetylase / 3-hydroxyacyl-[acyl-carrier-protein] dehydratase: lpxC_fabZ.
24. trans-Tetradec-2-enoyl-[acp] <=> Tetradecanoyl-[acp]. Reaction R04966 or R04967.
25. Tetradecanoyl-[acp] + Malonyl-[acyl-carrier protein] <=> 3-Oxohexadecanoyl-[acp]. Tetradecanoyl-[acp] + Malonyl-[acyl-carrier protein] <=> 3-Oxohexadecanoyl-[acp] + CO2 + Acyl-carrier protein (R04968, EC 2.3.1.179). Catalysed by 3-oxoacyl-[acyl-carrier-protein] synthase II: fabF.
26. 3-Oxohexadecanoyl-[acp] <=> (3R)-3-Hydroxypalmitoyl-[acyl-carrier protein]. (3R)-3-Hydroxypalmitoyl-[acyl-carrier protein] + NADP+ <=> 3-Oxohexadecanoyl-[acp] + NADPH + H+ (R04543, EC 1.1.1.100). Catalysed by 3-oxoacyl-[acyl-carrier protein] reductase: fabG.
27. (3R)-3-Hydroxypalmitoyl-[acyl-carrier protein] <=> trans-Hexadec-2-enoyl-[acp]. (3R)-3-Hydroxypalmitoyl-[acyl-carrier protein] <=> trans-Hexadec-2-enoyl-[acp] + H2O (R04544, EC 4.2.1.59). Catalysed by UDP-3-O-[3-hydroxymyristoyl] N-acetylglucosamine deacetylase / 3-hydroxyacyl-[acyl-carrier-protein] dehydratase: lpxC_fabZ.
28. trans-Hexadec-2-enoyl-[acp] <=> Hexadecanoyl-[acp]. Reaction R04969 or R04970.

[Citrate cycle (TCA cycle, Krebs cycle) (module M00009, complete in this genome)]
1. Acetyl-CoA + Oxaloacetate <=> Citrate. Citrate + CoA <=> Acetyl-CoA + H2O + Oxaloacetate (R00351, EC 2.3.3.1). Catalysed by citrate synthase: gltA (FBFL15_2541).
2. Citrate <=> Isocitrate. Citrate <=> cis-Aconitate + H2O (R01325, EC 4.2.1.3). Catalysed by aconitate hydratase 2 / 2-methylisocitrate dehydratase: acnB (FBFL15_2157). Then: Isocitrate <=> cis-Aconitate + H2O (R01900, EC 4.2.1.3). Catalysed by aconitate hydratase 2 / 2-methylisocitrate dehydratase: acnB. Alternatively: Citrate <=> Isocitrate (R01324, EC 4.2.1.3). Catalysed by aconitate hydratase 2 / 2-methylisocitrate dehydratase: acnB.
3. Isocitrate <=> 2-Oxoglutarate. Isocitrate + NADP+ <=> Oxalosuccinate + NADPH + H+ (R01899, EC 1.1.1.42). Catalysed by isocitrate dehydrogenase: icd (FBFL15_2973). Then: Oxalosuccinate <=> 2-Oxoglutarate + CO2 (R00268, EC 1.1.1.42). Catalysed by isocitrate dehydrogenase: icd. Alternatively: Isocitrate + NADP+ <=> 2-Oxoglutarate + CO2 + NADPH + H+ (R00267, EC 1.1.1.42). Catalysed by isocitrate dehydrogenase: icd.
4. 2-Oxoglutarate + Enzyme N6-(lipoyl)lysine => [Dihydrolipoyllysine-residue succinyltransferase] S-succinyldihydrolipoyllysine. 2-Oxoglutarate + Thiamin diphosphate <=> 3-Carboxy-1-hydroxypropyl-ThPP + CO2 (R00621, EC 1.2.4.2). Catalysed by 2-oxoglutarate dehydrogenase E1 component: sucA (FBFL15_0303). Then: 3-Carboxy-1-hydroxypropyl-ThPP + Enzyme N6-(lipoyl)lysine <=> [Dihydrolipoyllysine-residue succinyltransferase] S-succinyldihydrolipoyllysine + Thiamin diphosphate (R03316, EC 1.2.4.2). Catalysed by 2-oxoglutarate dehydrogenase E1 component: sucA. Alternatively: 2-Oxoglutarate + Enzyme N6-(lipoyl)lysine <=> [Dihydrolipoyllysine-residue succinyltransferase] S-succinyldihydrolipoyllysine + CO2 (R01700, EC 1.2.4.2). Catalysed by 2-oxoglutarate dehydrogenase E1 component: sucA.
5. [Dihydrolipoyllysine-residue succinyltransferase] S-succinyldihydrolipoyllysine => Succinyl-CoA + Enzyme N6-(dihydrolipoyl)lysine. Succinyl-CoA + Enzyme N6-(dihydrolipoyl)lysine <=> CoA + [Dihydrolipoyllysine-residue succinyltransferase] S-succinyldihydrolipoyllysine (R02570, EC 2.3.1.61). Catalysed by 2-oxoglutarate dehydrogenase E2 component (dihydrolipoamide succinyltransferase): sucB (FBFL15_0304), bfmBB (FBFL15_1268).
6. Enzyme N6-(dihydrolipoyl)lysine <=> Enzyme N6-(lipoyl)lysine. Enzyme N6-(dihydrolipoyl)lysine + NAD+ <=> Enzyme N6-(lipoyl)lysine + NADH + H+ (R07618, EC 1.8.1.4). Catalysed by dihydrolipoyl dehydrogenase: lpdA2 (FBFL15_1151), lpdA1 (FBFL15_1573).
7. Succinyl-CoA <=> Succinate. ATP + Succinate + CoA <=> ADP + Orthophosphate + Succinyl-CoA (R00405, EC 6.2.1.5). Catalysed by succinyl-CoA synthetase alpha subunit: sucD (FBFL15_2079); succinyl-CoA synthetase beta subunit: sucC (FBFL15_1971).
8. Succinate <=> Fumarate. Quinone + Succinate <=> Hydroquinone + Fumarate (R02164, EC 1.3.5.1). Catalysed by succinate dehydrogenase flavoprotein subunit: sdhA (FBFL15_0103); succinate dehydrogenase iron-sulfur subunit: sdhB (FBFL15_0104); succinate dehydrogenase cytochrome b subunit: sdhC (FBFL15_0102).
9. Fumarate <=> (S)-Malate. (S)-Malate <=> Fumarate + H2O (R01082, EC 4.2.1.2). Catalysed by fumarate hydratase, class I: fumA (FBFL15_0324).
10. (S)-Malate <=> Oxaloacetate. (S)-Malate + NAD+ <=> Oxaloacetate + NADH + H+ (R00342, EC 1.1.1.37). Catalysed by malate dehydrogenase: mdh (FBFL15_1825). Alternatively: (S)-Malate + Quinone <=> Oxaloacetate + Hydroquinone (R00361, EC 1.1.5.4). Catalysed by malate dehydrogenase (quinone): mqo (FBFL15_1607).

[De novo purine biosynthesis, PRPP + glutamine => IMP (module M00048, complete in this genome)]
1. 5-Phospho-alpha-D-ribose 1-diphosphate + L-Glutamine <=> 5-Phosphoribosylamine. 5-Phosphoribosylamine + Diphosphate + L-Glutamate <=> L-Glutamine + 5-Phospho-alpha-D-ribose 1-diphosphate + H2O (R01072, EC 2.4.2.14). Catalysed by amidophosphoribosyltransferase: purF (FBFL15_2992).
2. 5-Phosphoribosylamine <=> 5'-Phosphoribosylglycinamide. ATP + 5-Phosphoribosylamine + Glycine <=> ADP + Orthophosphate + 5'-Phosphoribosylglycinamide (R04144, EC 6.3.4.13). Catalysed by phosphoribosylamine---glycine ligase: purD (FBFL15_3010).
3. 5'-Phosphoribosylglycinamide <=> 5'-Phosphoribosyl-N-formylglycinamide. 10-Formyltetrahydrofolate + 5'-Phosphoribosylglycinamide <=> Tetrahydrofolate + 5'-Phosphoribosyl-N-formylglycinamide (R04325, EC 2.1.2.2). Catalysed by phosphoribosylglycinamide formyltransferase 1: purN (FBFL15_0237). Alternatively: Formate + ATP + 5'-Phosphoribosylglycinamide <=> ADP + Orthophosphate + 5'-Phosphoribosyl-N-formylglycinamide (R06974, EC 6.3.1.21). Catalysed by phosphoribosylglycinamide formyltransferase 2: purT (FBFL15_2916).
4. 5'-Phosphoribosyl-N-formylglycinamide <=> 2-(Formamido)-N1-(5'-phosphoribosyl)acetamidine. ATP + 5'-Phosphoribosyl-N-formylglycinamide + L-Glutamine + H2O <=> ADP + Orthophosphate + 2-(Formamido)-N1-(5'-phosphoribosyl)acetamidine + L-Glutamate (R04463, EC 6.3.5.3). Catalysed by phosphoribosylformylglycinamidine synthase: purL (FBFL15_1568).
5. 2-(Formamido)-N1-(5'-phosphoribosyl)acetamidine <=> Aminoimidazole ribotide. ATP + 2-(Formamido)-N1-(5'-phosphoribosyl)acetamidine <=> ADP + Orthophosphate + Aminoimidazole ribotide (R04208, EC 6.3.3.1). Catalysed by phosphoribosylformylglycinamidine cyclo-ligase: purM (FBFL15_1419).
6. Aminoimidazole ribotide <=> 5-Carboxyamino-1-(5-phospho-D-ribosyl)imidazole. ATP + Aminoimidazole ribotide + HCO3- <=> ADP + Orthophosphate + 5-Carboxyamino-1-(5-phospho-D-ribosyl)imidazole (R07404, EC 6.3.4.18). Catalysed by 5-(carboxyamino)imidazole ribonucleotide synthase: purK (FBFL15_2099).
7. 5-Carboxyamino-1-(5-phospho-D-ribosyl)imidazole <=> 1-(5-Phospho-D-ribosyl)-5-amino-4-imidazolecarboxylate (R07405, EC 5.4.99.18). Catalysed by 5-(carboxyamino)imidazole ribonucleotide mutase: purE (FBFL15_2362).
8. 1-(5-Phospho-D-ribosyl)-5-amino-4-imidazolecarboxylate <=> 1-(5'-Phosphoribosyl)-5-amino-4-(N-succinocarboxamide)-imidazole. ATP + 1-(5-Phospho-D-ribosyl)-5-amino-4-imidazolecarboxylate + L-Aspartate <=> ADP + Orthophosphate + 1-(5'-Phosphoribosyl)-5-amino-4-(N-succinocarboxamide)-imidazole (R04591, EC 6.3.2.6). Catalysed by phosphoribosylaminoimidazole-succinocarboxamide synthase: purC (FBFL15_1575).
9. 1-(5'-Phosphoribosyl)-5-amino-4-(N-succinocarboxamide)-imidazole <=> 1-(5'-Phosphoribosyl)-5-amino-4-imidazolecarboxamide. 1-(5'-Phosphoribosyl)-5-amino-4-(N-succinocarboxamide)-imidazole <=> Fumarate + 1-(5'-Phosphoribosyl)-5-amino-4-imidazolecarboxamide (R04559, EC 4.3.2.2). Catalysed by adenylosuccinate lyase: purB (FBFL15_1551).
10. 1-(5'-Phosphoribosyl)-5-amino-4-imidazolecarboxamide <=> 1-(5'-Phosphoribosyl)-5-formamido-4-imidazolecarboxamide. 10-Formyltetrahydrofolate + 1-(5'-Phosphoribosyl)-5-amino-4-imidazolecarboxamide <=> Tetrahydrofolate + 1-(5'-Phosphoribosyl)-5-formamido-4-imidazolecarboxamide (R04560, EC 2.1.2.3). Catalysed by phosphoribosylaminoimidazolecarboxamide formyltransferase / IMP cyclohydrolase: purH (FBFL15_0209).
11. 1-(5'-Phosphoribosyl)-5-formamido-4-imidazolecarboxamide <=> IMP. IMP + H2O <=> 1-(5'-Phosphoribosyl)-5-formamido-4-imidazolecarboxamide (R01127, EC 3.5.4.10). Catalysed by phosphoribosylaminoimidazolecarboxamide formyltransferase / IMP cyclohydrolase: purH.

[Valine/isoleucine biosynthesis, pyruvate => valine / 2-oxobutanoate => isoleucine (module M00019, complete in this genome)]
1. Pyruvate <=> (S)-2-Acetolactate. (S)-2-Acetolactate + CO2 <=> 2 Pyruvate (R00226, EC 2.2.1.6). Catalysed by acetolactate synthase I/II/III large subunit: ilvB (FBFL15_0832); acetolactate synthase I/III small subunit: ilvH (FBFL15_0831).
2. (S)-2-Acetolactate <=> 3-Hydroxy-3-methyl-2-oxobutanoic acid (R05071, EC 1.1.1.86). Catalysed by ketol-acid reductoisomerase: ilvC (FBFL15_1346).
3. 3-Hydroxy-3-methyl-2-oxobutanoic acid => (R)-2,3-Dihydroxy-3-methylbutanoate. (R)-2,3-Dihydroxy-3-methylbutanoate + NADP+ <=> 3-Hydroxy-3-methyl-2-oxobutanoic acid + NADPH + H+ (R04440, EC 1.1.1.86). Catalysed by ketol-acid reductoisomerase: ilvC.
* Alternative to steps 2-3: (S)-2-Acetolactate => (R)-2,3-Dihydroxy-3-methylbutanoate. (R)-2,3-Dihydroxy-3-methylbutanoate + NADP+ <=> (S)-2-Acetolactate + NADPH + H+ (R04439, EC 1.1.1.86). Catalysed by ketol-acid reductoisomerase: ilvC.
4. (R)-2,3-Dihydroxy-3-methylbutanoate <=> 3-Methyl-2-oxobutanoic acid. (R)-2,3-Dihydroxy-3-methylbutanoate <=> 3-Methyl-2-oxobutanoic acid + H2O (R04441, EC 4.2.1.9). Catalysed by dihydroxy-acid dehydratase: ilvD (FBFL15_0833).
5. 3-Methyl-2-oxobutanoic acid <=> L-Valine. L-Valine + 2-Oxoglutarate <=> 3-Methyl-2-oxobutanoic acid + L-Glutamate (R01214, EC 2.6.1.42). Catalysed by branched-chain amino acid aminotransferase: FBFL15_1499, FBFL15_2271.
6. New starting compound: 2-Oxobutanoate <=> (S)-2-Aceto-2-hydroxybutanoate. Pyruvate + 2-Oxobutanoate <=> (S)-2-Aceto-2-hydroxybutanoate + CO2 (R08648, EC 2.2.1.6). Catalysed by acetolactate synthase I/II/III large subunit: ilvB; acetolactate synthase I/III small subunit: ilvH.
7. (S)-2-Aceto-2-hydroxybutanoate <=> (R)-3-Hydroxy-3-methyl-2-oxopentanoate (R05069, EC 1.1.1.86). Catalysed by ketol-acid reductoisomerase: ilvC.
8. (R)-3-Hydroxy-3-methyl-2-oxopentanoate => (R)-2,3-Dihydroxy-3-methylpentanoate. (R)-2,3-Dihydroxy-3-methylpentanoate + NADP+ <=> (R)-3-Hydroxy-3-methyl-2-oxopentanoate + NADPH + H+ (R05068, EC 1.1.1.86). Catalysed by ketol-acid reductoisomerase: ilvC.
9. (R)-2,3-Dihydroxy-3-methylpentanoate <=> (S)-3-Methyl-2-oxopentanoic acid. (R)-2,3-Dihydroxy-3-methylpentanoate <=> (S)-3-Methyl-2-oxopentanoic acid + H2O (R05070, EC 4.2.1.9). Catalysed by dihydroxy-acid dehydratase: ilvD.
10. (S)-3-Methyl-2-oxopentanoic acid <=> L-Isoleucine. L-Isoleucine + 2-Oxoglutarate <=> (S)-3-Methyl-2-oxopentanoic acid + L-Glutamate (R02199, EC 2.6.1.42). Catalysed by branched-chain amino acid aminotransferase: FBFL15_1499, FBFL15_2271.

[Histidine biosynthesis, PRPP => histidine (module M00026, complete in this genome)]
1. 5-Phospho-alpha-D-ribose 1-diphosphate <=> 1-(5-Phospho-D-ribosyl)-ATP. 1-(5-Phospho-D-ribosyl)-ATP + Diphosphate <=> ATP + 5-Phospho-alpha-D-ribose 1-diphosphate (R01071, EC 2.4.2.17). Catalysed by ATP phosphoribosyltransferase: hisG (FBFL15_1654).
2. 1-(5-Phospho-D-ribosyl)-ATP <=> Phosphoribosyl-AMP. 1-(5-Phospho-D-ribosyl)-ATP + H2O <=> Phosphoribosyl-AMP + Diphosphate (R04035, EC 3.6.1.31). Catalysed by phosphoribosyl-AMP cyclohydrolase / phosphoribosyl-ATP pyrophosphohydrolase: hisIE (FBFL15_1646).
3. Phosphoribosyl-AMP <=> 5-(5-Phospho-D-ribosylaminoformimino)-1-(5-phosphoribosyl)-imidazole-4-carboxamide. Phosphoribosyl-AMP + H2O <=> 5-(5-Phospho-D-ribosylaminoformimino)-1-(5-phosphoribosyl)-imidazole-4-carboxamide (R04037, EC 3.5.4.19). Catalysed by phosphoribosyl-AMP cyclohydrolase / phosphoribosyl-ATP pyrophosphohydrolase: hisIE.
4. 5-(5-Phospho-D-ribosylaminoformimino)-1-(5-phosphoribosyl)-imidazole-4-carboxamide <=> N-(5'-Phospho-D-1'-ribulosylformimino)-5-amino-1-(5''-phospho-D-ribosyl)-4-imidazolecarboxamide (R04640, EC 5.3.1.16). Catalysed by phosphoribosylformimino-5-aminoimidazole carboxamide ribotide isomerase: hisA (FBFL15_1648).
5. N-(5'-Phospho-D-1'-ribulosylformimino)-5-amino-1-(5''-phospho-D-ribosyl)-4-imidazolecarboxamide <=> D-erythro-1-(Imidazol-4-yl)glycerol 3-phosphate. N-(5'-Phospho-D-1'-ribulosylformimino)-5-amino-1-(5''-phospho-D-ribosyl)-4-imidazolecarboxamide + L-Glutamine <=> D-erythro-1-(Imidazol-4-yl)glycerol 3-phosphate + 1-(5'-Phosphoribosyl)-5-amino-4-imidazolecarboxamide + L-Glutamate (R04558, EC 4.3.2.10). Catalysed by imidazole glycerol-phosphate synthase subunit HisF: hisF2 (FBFL15_1044), hisF1 (FBFL15_1647); imidazole glycerol-phosphate synthase subunit HisH: hisH2 (FBFL15_1043), hisH1 (FBFL15_1649).
6. D-erythro-1-(Imidazol-4-yl)glycerol 3-phosphate <=> 3-(Imidazol-4-yl)-2-oxopropyl phosphate. D-erythro-1-(Imidazol-4-yl)glycerol 3-phosphate <=> 3-(Imidazol-4-yl)-2-oxopropyl phosphate + H2O (R03457, EC 4.2.1.19). Catalysed by imidazoleglycerol-phosphate dehydratase / histidinol-phosphatase: hisB (FBFL15_1650).
7. 3-(Imidazol-4-yl)-2-oxopropyl phosphate <=> L-Histidinol phosphate. L-Histidinol phosphate + 2-Oxoglutarate <=> 3-(Imidazol-4-yl)-2-oxopropyl phosphate + L-Glutamate (R03243, EC 2.6.1.9). Catalysed by histidinol-phosphate aminotransferase: hisC (FBFL15_1651).
8. L-Histidinol phosphate <=> L-Histidinol. L-Histidinol phosphate + H2O <=> L-Histidinol + Orthophosphate (R03013, EC 3.1.3.15). Catalysed by imidazoleglycerol-phosphate dehydratase / histidinol-phosphatase: hisB.
9. L-Histidinol <=> L-Histidinal. L-Histidinol + NAD+ <=> L-Histidinal + NADH + H+ (R03012, EC 1.1.1.23). Catalysed by histidinol dehydrogenase: hisD (FBFL15_1652).
10. L-Histidinal <=> L-Histidine. L-Histidinal + H2O + NAD+ <=> L-Histidine + NADH + H+ (R01163, EC 1.1.1.23). Catalysed by histidinol dehydrogenase: hisD.

[Lysine biosynthesis, DAP aminotransferase pathway, aspartate => lysine (module M00527, complete in this genome)]
1. L-Aspartate <=> 4-Phospho-L-aspartate. ATP + L-Aspartate <=> ADP + 4-Phospho-L-aspartate (R00480, EC 2.7.2.4). Catalysed by aspartate kinase: lysC (FBFL15_0246); bifunctional aspartokinase / homoserine dehydrogenase 1: thrA2 (FBFL15_0978), thrA1 (FBFL15_1776).
2. 4-Phospho-L-aspartate <=> L-Aspartate 4-semialdehyde. L-Aspartate 4-semialdehyde + Orthophosphate + NADP+ <=> 4-Phospho-L-aspartate + NADPH + H+ (R02291, EC 1.2.1.11). Catalysed by aspartate-semialdehyde dehydrogenase: asd (FBFL15_1222).
3. L-Aspartate 4-semialdehyde <=> (2S,4S)-4-Hydroxy-2,3,4,5-tetrahydrodipicolinate. L-Aspartate 4-semialdehyde + Pyruvate <=> (2S,4S)-4-Hydroxy-2,3,4,5-tetrahydrodipicolinate + H2O (R10147, EC 4.3.3.7). Catalysed by 4-hydroxy-tetrahydrodipicolinate synthase: dapA (FBFL15_1856).
4. (2S,4S)-4-Hydroxy-2,3,4,5-tetrahydrodipicolinate <=> 2,3,4,5-Tetrahydrodipicolinate. 2,3,4,5-Tetrahydrodipicolinate + NAD+ + H2O <=> (2S,4S)-4-Hydroxy-2,3,4,5-tetrahydrodipicolinate + NADH + H+ (R04198, EC 1.17.1.8). Catalysed by 4-hydroxy-tetrahydrodipicolinate reductase: dapB (FBFL15_1079). Alternatively: 2,3,4,5-Tetrahydrodipicolinate + NADP+ + H2O <=> (2S,4S)-4-Hydroxy-2,3,4,5-tetrahydrodipicolinate + NADPH + H+ (R04199, EC 1.17.1.8). Catalysed by 4-hydroxy-tetrahydrodipicolinate reductase: dapB.
5. 2,3,4,5-Tetrahydrodipicolinate <=> LL-2,6-Diaminoheptanedioate. LL-2,6-Diaminoheptanedioate + 2-Oxoglutarate <=> 2,3,4,5-Tetrahydrodipicolinate + L-Glutamate + H2O (R07613, EC 2.6.1.83). Catalysed by LL-diaminopimelate aminotransferase: aspC3 (FBFL15_2647).
6. LL-2,6-Diaminoheptanedioate <=> meso-2,6-Diaminoheptanedioate (R02735, EC 5.1.1.7). Catalysed by diaminopimelate epimerase: dapF (FBFL15_0402).
7. meso-2,6-Diaminoheptanedioate <=> L-Lysine. meso-2,6-Diaminoheptanedioate <=> L-Lysine + CO2 (R00451, EC 4.1.1.20). Catalysed by diaminopimelate decarboxylase: lysA (FBFL15_2185).

[Deoxyribonucleotide biosynthesis, ADP/GDP/CDP/UDP => dATP/dGTP/dCTP/dUTP (module M00053, complete in this genome)]
1. ADP <=> dADP. dADP + Thioredoxin disulfide + H2O <=> Thioredoxin + ADP (R02017, EC 1.17.4.1). Catalysed by ribonucleoside-diphosphate reductase alpha chain: nrdA (FBFL15_0600); ribonucleoside-diphosphate reductase beta chain: nrdB (FBFL15_0598), FBFL15_0599.
2. dADP <=> dATP. ATP + dADP <=> ADP + dATP (R01137, EC 2.7.4.6). Catalysed by nucleoside-diphosphate kinase: ndk (FBFL15_2184).
3. New starting compound: GDP <=> dGDP. dGDP + Thioredoxin disulfide + H2O <=> GDP + Thioredoxin (R02019, EC 1.17.4.1). Catalysed by ribonucleoside-diphosphate reductase alpha chain: nrdA; ribonucleoside-diphosphate reductase beta chain: nrdB, FBFL15_0599.
4. dGDP <=> dGTP. ATP + dGDP <=> ADP + dGTP (R01857, EC 2.7.4.6). Catalysed by nucleoside-diphosphate kinase: ndk.
5. New starting compound: CDP <=> dCDP. dCDP + Thioredoxin disulfide + H2O <=> Thioredoxin + CDP (R02024, EC 1.17.4.1). Catalysed by ribonucleoside-diphosphate reductase alpha chain: nrdA; ribonucleoside-diphosphate reductase beta chain: nrdB, FBFL15_0599.
6. dCDP <=> dCTP. ATP + dCDP <=> ADP + dCTP (R02326, EC 2.7.4.6). Catalysed by nucleoside-diphosphate kinase: ndk.
7. New starting compound: UDP <=> dUDP. dUDP + Thioredoxin disulfide + H2O <=> Thioredoxin + UDP (R02018, EC 1.17.4.1). Catalysed by ribonucleoside-diphosphate reductase alpha chain: nrdA; ribonucleoside-diphosphate reductase beta chain: nrdB, FBFL15_0599.
8. dUDP <=> dUTP. ATP + dUDP <=> ADP + dUTP (R02331, EC 2.7.4.6). Catalysed by nucleoside-diphosphate kinase: ndk.

[Gluconeogenesis, oxaloacetate => fructose-6P (module M00003, complete in this genome)]
1. Oxaloacetate <=> Phosphoenolpyruvate. ATP + Oxaloacetate <=> ADP + Phosphoenolpyruvate + CO2 (R00341, EC 4.1.1.49). Catalysed by phosphoenolpyruvate carboxykinase (ATP): pckA (FBFL15_1488).
2. Phosphoenolpyruvate <=> 2-Phospho-D-glycerate. 2-Phospho-D-glycerate <=> Phosphoenolpyruvate + H2O (R00658, EC 4.2.1.11). Catalysed by enolase 1/2/3: eno (FBFL15_2542).
3. 2-Phospho-D-glycerate <=> 3-Phospho-D-glycerate (R01518, EC 5.4.2.12). Catalysed by 2,3-bisphosphoglycerate-independent phosphoglycerate mutase: gpmI (FBFL15_0359).
4. 3-Phospho-D-glycerate <=> 3-Phospho-D-glyceroyl phosphate. ATP + 3-Phospho-D-glycerate <=> ADP + 3-Phospho-D-glyceroyl phosphate (R01512, EC 2.7.2.3). Catalysed by phosphoglycerate kinase: pgk (FBFL15_0176).
5. 3-Phospho-D-glyceroyl phosphate <=> D-Glyceraldehyde 3-phosphate. D-Glyceraldehyde 3-phosphate + Orthophosphate + NAD+ <=> 3-Phospho-D-glyceroyl phosphate + NADH + H+ (R01061, EC 1.2.1.12). Catalysed by glyceraldehyde 3-phosphate dehydrogenase (phosphorylating): gapA2 (FBFL15_0804), gapA3 (FBFL15_1749), gapA1 (FBFL15_2148).
6. D-Glyceraldehyde 3-phosphate <=> Glycerone phosphate (R01015, EC 5.3.1.1). Catalysed by triosephosphate isomerase (TIM): tpiA (FBFL15_1219).
7. Glycerone phosphate + D-Glyceraldehyde 3-phosphate <=> D-Fructose 1,6-bisphosphate. D-Fructose 1,6-bisphosphate <=> Glycerone phosphate + D-Glyceraldehyde 3-phosphate (R01068, EC 4.1.2.13). Catalysed by fructose-bisphosphate aldolase, class II: fbaA (FBFL15_0551).
8. D-Fructose 1,6-bisphosphate <=> D-Fructose 6-phosphate. D-Fructose 1,6-bisphosphate + H2O <=> D-Fructose 6-phosphate + Orthophosphate (R00762, EC 3.1.3.11). Catalysed by fructose-1,6-bisphosphatase I: fbp (FBFL15_2717).

[Heme biosynthesis, plants and bacteria, glutamate => heme (module M00121, complete in this genome)]
1. L-Glutamate <=> L-Glutamyl-tRNA(Glu). tRNA(Glu) + L-Glutamate + ATP <=> L-Glutamyl-tRNA(Glu) + Diphosphate + AMP (R05578, EC 6.1.1.17). Catalysed by glutamyl-tRNA synthetase: gltX (FBFL15_0007).
2. L-Glutamyl-tRNA(Glu) <=> (S)-4-Amino-5-oxopentanoate. L-Glutamyl-tRNA(Glu) + NADPH + H+ <=> (S)-4-Amino-5-oxopentanoate + tRNA(Glu) + NADP+ (R04109, EC 1.2.1.70). Catalysed by glutamyl-tRNA reductase: hemA (FBFL15_0072).
3. (S)-4-Amino-5-oxopentanoate <=> 5-Aminolevulinate. 5-Aminolevulinate <=> (S)-4-Amino-5-oxopentanoate (R02272, EC 5.4.3.8). Catalysed by glutamate-1-semialdehyde 2,1-aminomutase: hemL (FBFL15_2369).
4. 5-Aminolevulinate <=> Porphobilinogen. 2 5-Aminolevulinate <=> Porphobilinogen + 2 H2O (R00036, EC 4.2.1.24). Catalysed by porphobilinogen synthase: hemB (FBFL15_0132).
5. Porphobilinogen <=> Hydroxymethylbilane. 4 Porphobilinogen + H2O <=> Hydroxymethylbilane + 4 Ammonia (R00084, EC 2.5.1.61). Catalysed by hydroxymethylbilane synthase: hemC (FBFL15_0073).
6. Hydroxymethylbilane <=> Uroporphyrinogen III. Reaction R03165.
7. Uroporphyrinogen III <=> Coproporphyrinogen III. Uroporphyrinogen III <=> Coproporphyrinogen III + 4 CO2 (R03197, EC 4.1.1.37). Catalysed by uroporphyrinogen decarboxylase: hemE (FBFL15_0076).
8. Coproporphyrinogen III <=> Protoporphyrinogen IX. Coproporphyrinogen III + Oxygen <=> Protoporphyrinogen IX + 2 CO2 + 2 H2O (R03220, EC 1.3.3.3). Catalysed by coproporphyrinogen III oxidase: hemF (FBFL15_0080).
9. Protoporphyrinogen IX <=> Protoporphyrin. Reaction R03222 or R09489 or R12605.
10. Protoporphyrin <=> Heme. Protoporphyrin + Fe2+ <=> Heme + 2 H+ (R00310, EC 4.98.1.1). Catalysed by protoporphyrin/coproporphyrin ferrochelatase: hemH (FBFL15_0068).

[Tryptophan biosynthesis, chorismate => tryptophan (module M00023, complete in this genome)]
1. Chorismate <=> Anthranilate. Chorismate + Ammonia <=> Anthranilate + Pyruvate + H2O (R00985, EC 4.1.3.27). Catalysed by anthranilate synthase component I: trpE (FBFL15_1875); anthranilate synthase component II: pabA (FBFL15_1876). Alternatively: Chorismate + L-Glutamine <=> Anthranilate + Pyruvate + L-Glutamate (R00986, EC 4.1.3.27). Catalysed by anthranilate synthase component I: trpE; anthranilate synthase component II: pabA.
2. Anthranilate <=> N-(5-Phospho-D-ribosyl)anthranilate. N-(5-Phospho-D-ribosyl)anthranilate + Diphosphate <=> Anthranilate + 5-Phospho-alpha-D-ribose 1-diphosphate (R01073, EC 2.4.2.18). Catalysed by anthranilate phosphoribosyltransferase: trpD (FBFL15_1877).
3. N-(5-Phospho-D-ribosyl)anthranilate <=> 1-(2-Carboxyphenylamino)-1-deoxy-D-ribulose 5-phosphate (R03509, EC 5.3.1.24). Catalysed by phosphoribosylanthranilate isomerase: trpF (FBFL15_1880).
4. 1-(2-Carboxyphenylamino)-1-deoxy-D-ribulose 5-phosphate <=> Indoleglycerol phosphate. 1-(2-Carboxyphenylamino)-1-deoxy-D-ribulose 5-phosphate <=> Indoleglycerol phosphate + CO2 + H2O (R03508, EC 4.1.1.48). Catalysed by indole-3-glycerol phosphate synthase: trpC (FBFL15_1878).
5. Indoleglycerol phosphate <=> L-Tryptophan. L-Serine + Indoleglycerol phosphate <=> L-Tryptophan + D-Glyceraldehyde 3-phosphate + H2O (R02722, EC 4.2.1.20). Catalysed by tryptophan synthase alpha chain: trpA (FBFL15_1883); tryptophan synthase beta chain: trpB (FBFL15_1881).

[Glyoxylate cycle (module M00012, complete in this genome)]
1. Acetyl-CoA + Oxaloacetate <=> Citrate. Reaction R00351 (gltA), as in step 1 of module M00009.
2. Citrate <=> cis-Aconitate. Reaction R01325 (acnB), as in step 2 of module M00009.
3. cis-Aconitate <=> Isocitrate. Reaction R01900 (acnB), as in step 2 of module M00009.
4. Isocitrate <=> Glyoxylate. Isocitrate <=> Succinate + Glyoxylate (R00479, EC 4.1.3.1). Catalysed by isocitrate/methylisocitrate lyase: aceA (FBFL15_0367).
5. Acetyl-CoA + Glyoxylate <=> (S)-Malate. (S)-Malate + CoA <=> Acetyl-CoA + H2O + Glyoxylate (R00472, EC 2.3.3.9). Catalysed by malate synthase: aceB (FBFL15_0368).
6. (S)-Malate <=> Oxaloacetate. Reaction R00342 (mdh), as in step 10 of module M00009.

[Threonine biosynthesis, aspartate => homoserine => threonine (module M00018, complete in this genome)]
1. L-Aspartate <=> 4-Phospho-L-aspartate. Reaction R00480 (lysC, thrA2, thrA1), as in step 1 of module M00527.
2. 4-Phospho-L-aspartate <=> L-Aspartate 4-semialdehyde. Reaction R02291 (asd), as in step 2 of module M00527.
3. L-Aspartate 4-semialdehyde <=> L-Homoserine. L-Homoserine + NAD+ <=> L-Aspartate 4-semialdehyde + NADH + H+ (R01773, EC 1.1.1.3). Catalysed by bifunctional aspartokinase / homoserine dehydrogenase 1: thrA2, thrA1. Alternatively: L-Homoserine + NADP+ <=> L-Aspartate 4-semialdehyde + NADPH + H+ (R01775, EC 1.1.1.3). Catalysed by bifunctional aspartokinase / homoserine dehydrogenase 1: thrA2, thrA1.
4. L-Homoserine <=> O-Phospho-L-homoserine. ATP + L-Homoserine <=> ADP + O-Phospho-L-homoserine (R01771, EC 2.7.1.39). Catalysed by homoserine kinase: thrB (FBFL15_1777).
5. O-Phospho-L-homoserine <=> L-Threonine. O-Phospho-L-homoserine + H2O <=> L-Threonine + Orthophosphate (R01466, EC 4.2.3.1). Catalysed by threonine synthase: thrC (FBFL15_1778).

[Lycopene biosynthesis, geranylgeranyl-PP => lycopene (module M00097, complete in this genome)]
1. Geranylgeranyl diphosphate <=> Prephytoene diphosphate. 2 Geranylgeranyl diphosphate <=> Diphosphate + Prephytoene diphosphate (R02065, EC 2.5.1.32). Catalysed by 15-cis-phytoene synthase: crtB (FBFL15_2141).
2. Prephytoene diphosphate <=> 15-cis-Phytoene. Prephytoene diphosphate <=> Diphosphate + 15-cis-Phytoene (R04218, EC 2.5.1.32). Catalysed by 15-cis-phytoene synthase: crtB.
3. 15-cis-Phytoene <=> 15,9'-dicis-Phytofluene. Reaction R09653.
4. 15,9'-dicis-Phytofluene <=> 9,15,9'-tricis-zeta-Carotene. Reaction R09654.
5. 9,15,9'-tricis-zeta-Carotene <=> 9,9'-dicis-zeta-Carotene. Reaction R09655.
6. 9,9'-dicis-zeta-Carotene <=> 7,9,9'-tricis-Neurosporene. Reaction R09656.
7. 7,9,9'-tricis-Neurosporene <=> 7,9,7',9'-tetracis-Lycopene. Reaction R09658.
8. 7,9,7',9'-tetracis-Lycopene <=> Lycopene. Reaction R07512.
